peptidoglycan recycling I in an organism or community that the file does not name
Subsystem of Generated from BioCyc Pathway/Genome Database (djinnome/ypes214092cyc), a genome-scale metabolic model of an organism or community that the file does not name. It holds 6 reactions and 10 genes.

1. N-acetylmuramic acid L-alanine amidase, EC 3.5.1.28
   GlcNAc-1,6-anhMurNAc-L-Ala-gamma-D-Glu-DAP-D-Ala + H2O -> N-acetyl-beta-D-glucosamine(anhydrous)-N-acetylmuramate + L-Ala-gamma-D-Glu-meso-DAP-D-Ala  (CCO-CYTOSOL)
   Genes: (YPO0370) or (YPO1683) or (YPO2957) or (YPO3423) or (YPO1023) or (YPO1715)

2. RXN0-5226, EC 3.2.1.52
   N-acetyl-beta-D-glucosamine(anhydrous)-N-acetylmuramate + H2O -> N-acetyl-beta-D-glucosamine + 1,6-anhydro-N-acetyl-beta-muramate  (CCO-CYTOSOL)
   Genes: YPO1615

3. ATP:1,6-anhydro-N-acetyl-beta-muramate 6-phosphotransferase, EC 2.7.1.170
   1,6-anhydro-N-acetyl-beta-muramate + ATP + H2O -> H+ + N-acetyl-beta-muramate 6-phosphate + ADP  (CCO-CYTOSOL)
   Genes: YPO2372

4. MurNAc-6-P etherase, EC 4.2.1.126
   N-acetyl-beta-muramate 6-phosphate + H2O -> N-acetyl-D-glucosamine 6-phosphate + (R)-lactate  (CCO-CYTOSOL)
   Genes: YPO2925

5. L-lysyl-D-alanine carboxypeptidase, EC 3.4.17.13
   L-Ala-gamma-D-Glu-meso-DAP-D-Ala + H2O -> L-alanyl-gamma-D-glutamyl-meso-diaminopimelate + D-alanine  (CCO-CYTOSOL)

6. RXN0-2361, EC 6.3.2.-
   UDP-N-alpha-D-acetylmuramate + L-alanyl-gamma-D-glutamyl-meso-diaminopimelate + ATP -> H+ + UDP-N-acetylmuramoyl-L-alanyl-gamma-D-glutamyl-meso-2,6-diaminopimelate + ADP + phosphate  (CCO-CYTOSOL)
   Genes: YPO3519

Genes: YPO3519, YPO2372, YPO2925, YPO0370, YPO1683, YPO2957, YPO3423, YPO1023, YPO1715, YPO1615